One subsystem of AGORA2 Escherichia coli 5412, a genome-scale metabolic model of Escherichia coli 5412, version 2.01: 24 reactions and 37 genes.

1. aconitase (half-reaction A, Citrate hydro-lyase), EC 4.2.1.3
   Citrate <-> cis-Aconitate + Water  (cytosol)
   Genes: EC5412_RS24195 or (EC5412_RS16410 and EC5412_RS16410)
   MetaNetX MNXR443

2. aconitase (half-reaction B, Isocitrate hydro-lyase), EC 4.2.1.3
   cis-Aconitate + Water <-> Isocitrate  (cytosol)
   Genes: EC5412_RS24195 or (EC5412_RS16410 and EC5412_RS16410)
   MetaNetX MNXR30609

3. isocitrate dehydrogenase NAD irreversible
   Isocitrate + Nicotinamide adenine dinucleotide -> 2-Oxoglutarate + Carbon dioxide + Nicotinamide adenine dinucleotide - reduced  (cytosol)

4. 2-oxoglutarate dehydrogenase, EC 1.2.4.2
   2-Oxoglutarate + proton + Thiamine diphosphate -> 3-Carboxy-1-hydroxypropyl-ThPP + Carbon dioxide  (cytosol)
   Genes: 1005561.3.179_13.peg or 1005561.3.823_11.peg or 1005561.3.824_12.peg
   MetaNetX MNXR70375

5. 3-Carboxy-1-hydroxypropyl-ThPP:lipoamide, EC 1.2.4.2
   3-Carboxy-1-hydroxypropyl-ThPP + lipoamide <-> S-Succinyldihydrolipoamide + Thiamine diphosphate  (cytosol)
   Genes: 1005561.3.179_13.peg or 1005561.3.823_11.peg or 1005561.3.824_12.peg
   MetaNetX MNXR79613

6. Isocitrate Dehydrogenase (NADP), EC 1.1.1.42
   Isocitrate + Nicotinamide adenine dinucleotide phosphate -> 2-Oxoglutarate + Carbon dioxide + Nicotinamide adenine dinucleotide phosphate - reduced  (cytosol)
   Genes: 1005561.3.1519_7.peg or 1005561.3.1574_7.peg

7. Isocitrate lyase, EC 4.1.3.1
   Isocitrate -> glyoxylate + Succinate  (cytosol)
   Genes: 1005561.3.4874_41.peg
   MetaNetX MNXR31733

8. succinate dehydrogenase
   Flavin adenine dinucleotide oxidized + Succinate -> Flavin adenine dinucleotide reduced + Fumarate  (cytosol)

9. fumarate reductase, EC 1.3.99.1
   Fumarate + Menaquinol 8 -> Menaquinone 8 + Succinate  (cytosol)
   Genes: 1005561.3.5065_26.peg or 1005561.3.5066_24.peg
   MetaNetX MNXR26704

10. succinate dehydrogenase (irreversible) (menaquinone8)
   Menaquinone 8 + Succinate -> Fumarate + Menaquinol 8  (cytosol)
   Genes: 1005561.3.818_29.peg or 1005561.3.819_33.peg

11. fumarate reductase, EC 1.3.99.1
   2-Demethylmenaquinol 8 + Fumarate -> 2-Demethylmenaquinone 8 + Succinate  (cytosol)
   Genes: 1005561.3.5065_26.peg or 1005561.3.5066_24.peg
   MetaNetX MNXR69006

12. succinate dehydrogenase (irreversible), EC 1.3.5.2
   Ubiquinone-8 + Succinate -> Fumarate + Ubiquinol-8  (cytosol)
   Genes: 1005561.3.818_29.peg or 1005561.3.819_33.peg
   MetaNetX MNXR69008

13. fumarate reductase, EC 1.3.99.1
   Fumarate + Ubiquinol-8 -> Ubiquinone-8 + Succinate  (cytosol)

14. succinyl-CoA synthetase (ADP-forming), EC 6.2.1.5
   ATP + Coenzyme A + Succinate <-> ADP + hydrogenphosphate + Succinyl-CoA  (cytosol)
   Genes: 1005561.3.825_21.peg or 1005561.3.826_20.peg
   MetaNetX MNXR4958

15. succinyl-CoA:enzyme N6-(dihydrolipoyl)lysine S-succinyltransferase, irreversible
   dihydrolipoamide + Succinyl-CoA -> S-Succinyldihydrolipoamide + Coenzyme A  (cytosol)
   Genes: 1005561.3.179_13.peg or 1005561.3.823_11.peg or 1005561.3.824_12.peg

16. Fumarase, EC 4.2.1.2
   Fumarate + Water <-> L-malate  (cytosol)
   Genes: 1005561.3.2125_36.peg or 1005561.3.2126_34.peg or 1005561.3.5033_35.peg or 1005561.3.5051_36.peg or 1005561.3.830_37.peg
   Rhea 12463; KEGG R01082; MetaNetX MNXR99705

17. (S)-Malate:FAD oxidoreductase, irreversible
   Flavin adenine dinucleotide oxidized + L-malate -> Flavin adenine dinucleotide reduced + Oxaloacetate  (cytosol)
   Genes: EC5412_RS11150 or WP_000758066.1

18. Malate Dehydrogenase, EC 1.1.1.299, 1.1.1.37
   L-malate + Nicotinamide adenine dinucleotide <-> proton + Nicotinamide adenine dinucleotide - reduced + Oxaloacetate  (cytosol)
   Genes: 1005561.3.4000_38.peg
   Rhea 21435; KEGG R00342; MetaNetX MNXR101439

19. ITP oxaloacetate carboxy lyase adding ITP phosphoenolpyruvate forming, irreversible
   ITP(3-) + Oxaloacetate -> Carbon dioxide + IDP(3-) + Phosphoenolpyruvate  (cytosol)
   Genes: EC5412_RS04270

20. Oxaloacetate synthase, reversible, EC 2.3.3.1, 2.3.3.3, 4.1.3.7
   Citrate + Coenzyme A + proton <-> Acetyl-CoA + Water + Oxaloacetate  (cytosol)
   Genes: 1005561.3.815.peg
   MetaNetX MNXR1298

21. phosphoenolpyruvate carboxykinase, EC 4.1.1.49
   ATP + Oxaloacetate -> ADP + Carbon dioxide + Phosphoenolpyruvate  (cytosol)
   Genes: EC5412_RS05605

22. malic enzyme (NAD), EC 1.1.1.38
   L-malate + Nicotinamide adenine dinucleotide -> Carbon dioxide + Nicotinamide adenine dinucleotide - reduced + Pyruvate  (cytosol)
   Genes: WP_000433464.1 or EC5412_RS15570
   MetaNetX MNXR3470

23. Citrate Lyase, EC 4.1.3.6
   Citrate -> Acetate + Oxaloacetate  (cytosol)
   Genes: EC5412_RS21715 or EC5412_RS21720 or EC5412_RS21710
   Rhea 10763; KEGG R00362; MetaNetX MNXR96731

24. succinate dehyrdogenase, EC 1.3.99.1
   Flavin adenine dinucleotide reduced + Ubiquinone-8 <-> Flavin adenine dinucleotide oxidized + Ubiquinol-8  (cytosol)
   Genes: ((EC5412_RS01395 or EC5412_RS21245) and (WP_000775540.1 or EC5412_RS01390 or EC5412_RS21250)) or EC5412_RS0125435 or EC5412_RS21255
   MetaNetX MNXR84240

Genes: 1005561.3.179_13.peg, 1005561.3.823_11.peg, 1005561.3.824_12.peg, EC5412_RS24195, EC5412_RS16410, EC5412_RS21715, EC5412_RS21720, EC5412_RS21710, 1005561.3.5065_26.peg, 1005561.3.5066_24.peg, 1005561.3.2125_36.peg, 1005561.3.2126_34.peg, 1005561.3.5033_35.peg, 1005561.3.5051_36.peg, 1005561.3.830_37.peg, 1005561.3.1519_7.peg, 1005561.3.1574_7.peg, 1005561.3.4874_41.peg, EC5412_RS11150, WP_000758066.1, 1005561.3.4000_38.peg, WP_000433464.1, EC5412_RS15570, EC5412_RS04270, 1005561.3.815.peg, EC5412_RS05605, EC5412_RS01395, EC5412_RS21245, WP_000775540.1, EC5412_RS01390, EC5412_RS21250, EC5412_RS0125435, EC5412_RS21255, 1005561.3.818_29.peg, 1005561.3.819_33.peg, 1005561.3.825_21.peg, 1005561.3.826_20.peg

Subsystem: Citric acid cycle